One subsystem of Clostridium_sp__JCC_SEED_model (LuisSoares/MMinte), a genome-scale metabolic model of Clostridium saudiense: 4 reactions and 4 genes.
The model file names no subsystems; reactions are grouped by the subsystem or pathway that their identifiers have in BiGG, VMH, KEGG or MetaCyc, so a group may be only a fragment of its pathway.

1. (S)-3-Hydroxybutanoyl-CoA:NADP+ oxidoreductase, EC 1.1.1.157
   NADP + (S)-3-Hydroxybutyryl-CoA <=> NADPH + H+ + Acetoacetyl-CoA  (cytosol_0)
   Genes: fig|1414720.3.peg.2110 or fig|1414720.3.peg.2110

2. rxn11610, EC 3.7.1.-
   H2O + 4-Carboxy-2-hydroxymuconate semialdehyde <=> Formate + H+ + 4-Methylene-2-oxoglutarate  (cytosol_0)
   Genes: fig|1414720.3.peg.1732

3. 4-Carboxymuconolactone carboxy-lyase, EC 4.1.1.44
   H+ + 4-Carboxymuconolactone => CO2 + 3-oxoadipate-enol-lactone  (cytosol_0)
   Genes: fig|1414720.3.peg.1768 or fig|1414720.3.peg.1767

4. rxn03873, EC 3.7.1.-, 3.7.1.21
   2 H2O + 6-Ketoxycyclohex-1-ene-1-carboxyl-CoA <=> H+ + 3-Hydroxypimelyl-CoA  (cytosol_0)
   Genes: fig|1414720.3.peg.1732

Genes: fig|1414720.3.peg.2110, fig|1414720.3.peg.1732, fig|1414720.3.peg.1768, fig|1414720.3.peg.1767

Subsystem: Benzoate degradation